Model Exported from COBRA Toolbox (emilpaulitz/PCM): MetaCyc:5-deoxystrigol biosynthesis
Organism: Arabidopsis thaliana
3 reactions and 3 genes.

1. beta-carotene 9-cis-all-trans isomerase, EC 5.2.1.14
   beta-Carotene ⇌ 9-cis-beta-Carotene  (chloroplast)
   Genes: D27

2. 9-cis-beta-carotene:O2 oxidoreductase (9',10'-cleaving), EC 1.13.11.68
   O2, oxygen + 9-cis-beta-Carotene ⇌ 9-cis-10'-Apo-beta-carotenal + beta-Ionone  (chloroplast)
   Genes: CCD7

3. 9-cis-10'-apo-beta-carotenal:O2 oxidoreductase (14,15-cleaving, carlactone-forming), EC 1.13.11.69
   2 O2, oxygen + 9-cis-10'-Apo-beta-carotenal ⇌ Carlactone + (2E,4E,6E)-7-Hydroxy-4-methylhepta-2,4,6-trienal  (chloroplast)
   Genes: CCD8